ModelinRefCondition_2ahhmp_c (bgoli/cbmpy-dev): Reactions with no subsystem
Organism: an organism or community that the file does not name
47 reactions.

- 0.13211 Digalactosyl-diacylglycerol(n-C16) + 0.009757 Digalactosyl-diacylglycerol(n-C16_1) + 0.00226 Digalactosyl-diacylglycerol(n-C18_0) + 0.002953 Digalactosyl-diacylglycerol(n-C18_1) + 0.002953 Digalactosyl-diacylglycerol(n-C18_1) + 0.033727 Digalactosyl-diacylglycerol(n-C18_2) + 0.073361 Digalactosyl-diacylglycerol(n-C18_3) + 0.000963 Digalactosyl-diacylglycerol(n-C18_3) + 0.00398 Digalactosyl-diacylglycerol(n-C18_4) + 0.192938 1,2-Diacyl-3-beta-D-galactosyl-sn-glycerol (n-C16) + 0.01123 1,2-Diacyl-3-beta-D-galactosyl-sn-glycerol (n-C16_1) + 0.000497 1,2-Diacyl-3-beta-D-galactosyl-sn-glycerol (n-C18_0) + 0.004602 1,2-Diacyl-3-beta-D-galactosyl-sn-glycerol (n-C18_1) + 0.004602 1,2-Diacyl-3-beta-D-galactosyl-sn-glycerol (n-C18_1) + 0.061434 1,2-Diacyl-3-beta-D-galactosyl-sn-glycerol (n-C18_2) + 0.091587 1,2-Diacyl-3-beta-D-galactosyl-sn-glycerol (n-C18_3) + 0.00046 1,2-Diacyl-3-beta-D-galactosyl-sn-glycerol (n-C18_3) + 0.002761 1,2-Diacyl-3-beta-D-galactosyl-sn-glycerol (n-C18_4) + 0.05087 Phosphatidylglycerol (dihexadecanoyl, n-C16_0) + 0.000867 Phosphatidylglycerol (dihexadec-9-enoyl, n-C16_1) + 0.001744 Phosphatidylglycerol (dioctadecanoyl, n-C18_0) + 0.003246 Phosphatidylglycerol (dioctadec-9-enoyl, n-C18_1) + 0.003246 Phosphatidylglycerol (dioctadec-enoyl, n-C18_1) + 0.032967 Phosphatidylglycerol (dioctadec-9-12-dienoyl, n-C18_2) + 6e-06 Phosphatidylglycerol (dioctadec-6-9-12-trienoyl, n-C18_3) + 0.008236 Phosphatidylglycerol (dioctadec-9-12-15-trienoyl, n-C18_3) + 6e-06 Phosphatidylglycerol (dioctadec-6-9-12-15-tetraenoyl, n-C18_4) + 0.151958 Sulfoquinovosyldiacylglycerol (n-C16_0) + 0.017555 Sulfoquinovosyldiacylglycerol (n-C16_1) + 0.003336 Sulfoquinovosyldiacylglycerol (n-C18_0) + 0.01952 Sulfoquinovosyldiacylglycerol (n-C18_1) + 0.01952 Sulfoquinovosyldiacylglycerol (n-C18_1) + 0.051887 Sulfoquinovosyldiacylglycerol (n-C18_2) + 0.001606 Sulfoquinovosyldiacylglycerol (n-C18_3) + 0.002224 Sulfoquinovosyldiacylglycerol (n-C18_3) + 6e-06 Sulfoquinovosyldiacylglycerol (n-C18_4) → Biomass Lipid in the cytosol. BiomassLipid, no gene assigned.
- 4.60008 Biomass Protein [cytosol] + 0.100827 Biomass DNA [cytosol] + 0.530238 Biomass RNA [cytosol] + 0.025228 Biomass Peptidoglycan [periplasm] + 0.025228 Biomass LPS [cytosol] + 0.157195 Biomass Lipid [cytosol] + 0.0684302 Biomass Soluble Pool [cytosol] + 0.232742 Biomass Ion [cytosol] + 0.0109472 Biomass Pigment [cytosol] + 16.8801 ATP [cytosol] + 12.28 H2O [cytosol] → 16.8801 ADP [cytosol] + 16.8801 H+ [cytosol] + 16.8725 Phosphate [cytosol]. BiomassMixo, no gene assigned.
- 4.60008 Biomass Protein [cytosol] + 0.100827 Biomass DNA [cytosol] + 0.530238 Biomass RNA [cytosol] + 0.025228 Biomass Peptidoglycan [periplasm] + 0.025228 Biomass LPS [cytosol] + 0.157195 Biomass Lipid [cytosol] + 0.0684302 Biomass Soluble Pool [cytosol] + 0.232742 Biomass Ion [cytosol] + 0.0109472 Biomass Pigment [cytosol] + 17.7001 ATP [cytosol] + 13.1 H2O [cytosol] → 17.7001 ADP [cytosol] + 17.7001 H+ [cytosol] + 17.6925 Phosphate [cytosol]. BiomassHetero, no gene assigned.
- 4.60008 Biomass Protein [cytosol] + 0.100827 Biomass DNA [cytosol] + 0.530238 Biomass RNA [cytosol] + 0.025228 Biomass Peptidoglycan [periplasm] + 0.025228 Biomass LPS [cytosol] + 0.157195 Biomass Lipid [cytosol] + 0.0684302 Biomass Soluble Pool [cytosol] + 0.232742 Biomass Ion [cytosol] + 0.0109472 Biomass Pigment [cytosol] + 0.21031 Biomass Glycogen [cytosol] + 31.8401 ATP [cytosol] + 27.24 H2O [cytosol] → 31.8401 ADP [cytosol] + 31.8401 H+ [cytosol] + 31.8325 Phosphate [cytosol]. BiomassAuto, no gene assigned.
- Glycogen → Biomass Glycogen in the cytosol. BiomassGlycogen, no gene assigned.
- S-Adenosyl-L-methionine + DNA → H+ + S-Adenosyl-L-homocysteine + DNA 5-methylcytosine in the cytosol. DNA (cytosine-5-)-methyltransferase, no gene assigned.
- H+ + Nicotinamide adenine dinucleotide - reduced + Hydroxypyruvate → Nicotinamide adenine dinucleotide + (R)-Glycerate in the cytosol. hydroxypyruvate reductase (NADH), no gene assigned.
- Nicotinamide adenine dinucleotide + H2O + Acetaldehyde ⇌ 2 H+ + Nicotinamide adenine dinucleotide - reduced + Acetate in the cytosol. aldehyde dehydrogenase (acetaldehyde, NAD), no gene assigned.
- L-Glutamate + N2-Acetyl-L-ornithine ⇌ N-Acetyl-L-glutamate + Ornithine in the cytosol. ornithine transacetylase reversible, no gene assigned.
- dTDPglucose ⇌ dTDPgalactose in the cytosol. MNXR6118, no gene assigned.
- CTP + D-Glucose 1-phosphate + H+ → CDPglucose + Diphosphate in the cytosol. MNXR33817, no gene assigned.
- H+ + Nicotinamide adenine dinucleotide phosphate - reduced + (S)-2-Acetolactate → Nicotinamide adenine dinucleotide phosphate + (R)-2,3-Dihydroxy-3-methylbutanoate in the cytosol. acetohydroxy acid isomeroreductase, no gene assigned.
- ATP + Acetyl-CoA + Bicarbonate ⇌ ADP + H+ + Malonyl-CoA + Phosphate in the cytosol. acetyl-CoA carboxylase, reversible reaction, no gene assigned.
- 0.309673 Chlorophyll a + 0.0032588 5-Methyltetrahydrofolate + 0.000782257 Undecaprenyl diphosphate + 0.0985574 Spermidine + 0.0240303 Phylloquinone + 0.00143602 Succinyl-CoA + 0.00326318 5,10-Methylenetetrahydrofolate + 0.0032588 Reduced glutathione + 0.0032588 Heme O + 0.0032588 Heme A + 0.00326362 Protoheme + 0.00326318 Flavin adenine dinucleotide oxidized + 0.0032588 S-Adenosyl-L-methionine + 0.000652738 Nicotinamide adenine dinucleotide - reduced + 0.0261098 Nicotinamide adenine dinucleotide + 0.0048955 Nicotinamide adenine dinucleotide phosphate - reduced + 0.00163188 Nicotinamide adenine dinucleotide phosphate + 0.00407715 Acetyl-CoA + 0.000456918 Malonyl-CoA + 0.00244775 Coenzyme A + 0.00326362 Riboflavin + 0.0032588 Adenosylcobalamin + 0.486189 Putrescine + 0.0032588 10-Formyltetrahydrofolate + 0.00326362 5,6,7,8-Tetrahydrofolate + 0.0032588 chorismate → Biomass Soluble Pool in the cytosol. BiomassSolubleP, no gene assigned.
- 2 Acetyl-CoA → Acetoacetyl-CoA + Coenzyme A in the cytosol. B-ketotiolase, no gene assigned.
- ATP + Thiamin monophosphate ⇌ ADP + Thiamine diphosphate in the cytosol. thiamine-phosphate kinase, no gene assigned.
- 5-Guanidino-2-oxopentanoate → 4-Guanidinobutanal + CO2 in the cytosol. MNXR7081, no gene assigned.
- 1-(5-Phosphoribosyl)-5-[(5-phosphoribosylamino)methylideneamino]imidazole-4-carboxamide → 5-[(5-phospho-1-deoxyribulos-1-ylamino)methylideneamino]-1-(5-phosphoribosyl)imidazole-4-carboxamide in the cytosol. 1-(5-phosphoribosyl)-5-[(5-phosphoribosylamino)methylideneamino)imidazole-4-carboxamide isomerase (irreversible), no gene assigned.
- 2 H+ + 2 Reduced ferredoxin + Oxidized thioredoxin → 2 Oxidized ferredoxin + Reduced thioredoxin in the cytosol. ferredoxin_thioredoxin reductase (EC 1.8.7.2), no gene assigned.
- R-Acetoin + Nicotinamide adenine dinucleotide phosphate - reduced + H+ ⇌ Nicotinamide adenine dinucleotide phosphate + butane-2,3-diol in the cytosol. 23BDD, no gene assigned.
- H+ + Nicotinamide adenine dinucleotide phosphate - reduced + (S)-2-Aceto-2-hydroxybutanoate → Nicotinamide adenine dinucleotide phosphate + (R)-2,3-Dihydroxy-3-methylpentanoate in the cytosol. ketol-acid reductoisomerase (2-Aceto-2-hydroxybutanoate), no gene assigned.
- 5,10-Methenyltetrahydrofolate + N1-(5-Phospho-D-ribosyl)glycinamide + H2O → 2 H+ + 5,6,7,8-Tetrahydrofolate + N2-Formyl-N1-(5-phospho-D-ribosyl)glycinamide in the cytosol. MNXR15637, no gene assigned.
- H2O + L-Glutamate + H+ + 2,3,4,5-Tetrahydrodipicolinate → LL-2,6-Diaminoheptanedioate + 2-Oxoglutarate in the cytosol. MNXR33992, no gene assigned.
- Citrate ⇌ H2O + cis-Aconitate in the cytosol. ACONT1, no gene assigned.
- cis-Aconitate + H2O ⇌ Isocitrate in the cytosol. ACONT2, no gene assigned.
- H+ + Nicotinamide adenine dinucleotide phosphate - reduced + 3-Dehydroshikimate → Nicotinamide adenine dinucleotide phosphate + Shikimate in the cytosol. shikimate dehydrogenase, no gene assigned.
- Nicotinamide adenine dinucleotide + Glycolate → H+ + Nicotinamide adenine dinucleotide - reduced + Glyoxylate in the cytosol. Glycolate oxidase (nadh), no gene assigned.
- L-Alanine + Glyoxylate ⇌ Pyruvate + Glycine in the cytosol. serine-glyoxilate aminotransferase(2), no gene assigned.
- 0.0849442 L-Alanine + 0.050423 L-Arginine + 0.0405602 L-Asparagine + 0.050323 L-Aspartate + 0.00996374 L-Cysteine + 0.0556556 L-Glutamine + 0.0605881 L-Glutamate + 0.0738726 Glycine + 0.018619 L-Histidine + 0.0628011 L-Isoleucine + 0.114131 L-Leucine + 0.0418688 L-Lysine + 0.0196255 L-Methionine + 0.040158 L-Phenylalanine + 0.0513274 L-Proline + 0.0580707 L-Serine + 0.0549512 L-Threonine + 0.0154991 L-Tryptophan + 0.0291865 L-Tyrosine + 0.0674315 L-Valine + 4.32 ATP + 4.32 H2O → 4.32 ADP + 4.32 Phosphate + 4.32 H+ + Biomass Protein in the cytosol. BiomassProtein, no gene assigned.
- H+ + Nicotinamide adenine dinucleotide - reduced + Pyruvate + Ammonium → Nicotinamide adenine dinucleotide + H2O + L-Alanine in the cytosol. L-alanine dehydrogenase, no gene assigned.
- acyl carrier protein + Acetyl-CoA ⇌ Coenzyme A + Acetyl-ACP in the cytosol. Acetyl-CoA ACP transacylase, no gene assigned.
- D-Glucose 6-phosphate ⇌ D-Fructose 6-phosphate in the cytosol. Glucose-6-phosphate isomerase (2), no gene assigned.
- H+ + Nicotinamide adenine dinucleotide phosphate - reduced + Protochlorophyllide → Nicotinamide adenine dinucleotide phosphate + Chlorophyllide a in the cytosol. protochlorophyllide oxidoreductase, no gene assigned.
- 0.726986 potassium + 0.0488094 Ammonium + 0.0325395 magnesium + 0.0193863 Calcium + 0.0292857 Fe2+ + 0.0292857 Fe3+ + 0.0129242 Cu2+ + 0.0130144 Mn2+ + 0.0130157 Molybdate + 0.0130157 Co2+ + 0.0129242 Zinc + 0.0162712 Sulfate + 0.0162712 Phosphate + 0.0162712 Sodium → Biomass Ion in the cytosol. BiomassIon, no gene assigned.
- O2 + (S)-Dihydroorotate ⇌ Hydrogen peroxide + Orotate in the cytosol. dihydoorotic acid dehydrogenase, no gene assigned.
- ATP + L-Threonine → ADP + H+ + L-Threonine O-3-phosphate in the cytosol. threonine-phosphate synthase, no gene assigned.
- Phosphoenolpyruvate + Shikimate 5-phosphate → Phosphate + 5-O-(1-Carboxyvinyl)-3-phosphoshikimate in the cytosol. 3-phosphoshikimate 1-carboxyvinyltransferase, irreversible, no gene assigned.
- 0.260952 dATP + 0.23825 dCTP + 0.238944 dGTP + 0.261854 dTTP + 3.36 ATP + 3.36 H2O → 3.36 ADP + 3.36 Phosphate + 3.36 H+ + Diphosphate + Biomass DNA in the cytosol. BiomassDNA, no gene assigned.
- H2O + L-Arginine → Ammonium + L-Citrulline in the cytosol. L-Arginine deiminase, no gene assigned.
- 2.66686 ATP + 0.259035 UTP + 0.234046 CTP + 0.250058 GTP + 2.41 H2O → 2.41 ADP + 2.41 Phosphate + 2.41 H+ + Diphosphate + Biomass RNA in the cytosol. BiomassRNA, no gene assigned.
- Hydrogen sulfide + O Acetyl L homoserine → H+ + Acetate + L-Homocysteine in the cytosol. O-Acetyl-L-homoserine acetate-lyase (adding methanethiol), no gene assigned.
- Lipid A Disaccharide → Biomass LPS in the cytosol. BiomassLPS, no gene assigned.
- Nicotinamide adenine dinucleotide + 3-Hydroxy-2-methylpropanoate → H+ + Nicotinamide adenine dinucleotide - reduced + (S)-Methylmalonate semialdehyde in the cytosol. 3-hydroxyisobutyrate dehydrogenase, no gene assigned.
- 0.147453 gamma-Carotene + 0.31261 beta-Carotene + 0.265419 Zeaxanthin + 0.230031 Echinenone + 0.00132253 gamma-Tocopherol + 0.0240463 alpha-Tocopherol + 0.0204399 delta-Tocopherol + 0.00132253 beta-Tocopherol → Biomass Pigment in the cytosol. BiomassPigment, no gene assigned.
- ATP + dAMP ⇌ ADP + dADP in the cytosol. deoxyadenylate kinase, no gene assigned.
- Nicotinamide adenine dinucleotide + Phosphate + Glyceraldehyde 3-phosphate → H+ + Nicotinamide adenine dinucleotide - reduced + 3-Phospho-D-glyceroyl phosphate in the cytosol. glyceraldehyde-3-phosphate dehydrogenase, no gene assigned.
- ATP + CO2 + 7,8-Diaminononanoate ⇌ ADP + 3 H+ + Phosphate + Dethiobiotin in the cytosol. dethiobiotin synthase, no gene assigned.